Gut microbiome atlas model msp_0654: Drug metabolism - other enzymes
Organism: Firmicutes bacterium CAG:103 (metagenomic species pangenome msp_0654)
11 reactions.
The model file names no subsystems; reactions are grouped by the subsystem or pathway that their identifiers have in BiGG, VMH, KEGG or MetaCyc, so a group may be only a fragment of its pathway.

- NH3 + Doxifluridine => H2O + H+ + 5'-Deoxy-5-fluorocytidine in the cytosol. 5'-deoxy-5-fluorocytidine aminohydrolase (EC 3.5.4.5), no gene assigned.
- H2O + 2 H+ + 2-Fluoro-3-ureidopropionic acid => CO2 + NH3 + alpha-Fluoro-beta-alanine in the cytosol. alpha-fluoro-beta-ureidopropionic acid amidohydrolase (EC 3.5.1.6), no gene assigned.
- PRPP + 5-FU => PPi + 5-Fluorouridine monophosphate in the cytosol. 5-fluorouridine monophosphate:diphosphate (EC 2.4.2.10), no gene assigned.
- ATP + 5-Fluorouridine <=> ADP + 5-Fluorouridine monophosphate in the cytosol. ATP:5-fluorouridine 5'-phosphotransferase (EC 2.7.1.48), no gene assigned.
- ATP + Floxuridine => ADP + 5-Fluorodeoxyuridine monophosphate in the cytosol. ATP:5-fluorodeoxyuridine 5'-phosphotransferase (EC 2.7.1.21), no gene assigned.
- PRPP + Mercaptopurine <=> PPi + 6-Thioinosine 5'-monophosphate in the cytosol. 6-thioinosine 5'-monophosphate:diphosphate (EC 2.4.2.8), no gene assigned.
- H2O + NAD + 6-Thioinosine 5'-monophosphate <=> NADH + H+ + 6-Thioxanthine 5'-monophosphate in the cytosol. 6-thioinosine 5'-monophosphate:NAD+ oxidoreductase (EC 1.1.1.205), no gene assigned.
- PRPP + 6-Methylmercaptopurine => PPi + 6-Methylthioinosine-5'-monophosphate in the cytosol. 6-methylthiopurine 5'-monophosphate ribonucleotide:diphosphate (EC 2.4.2.8), no gene assigned.
- PRPP + Thioguanine <=> PPi + 6-Thioguanosine monophosphate in the cytosol. 6-thioguanosine monophosphate:diphosphate (EC 2.4.2.8), no gene assigned.
- PPi + AMP + L-Glutamate + H+ + 6-Thioguanosine monophosphate => H2O + ATP + L-Glutamine + 6-Thioxanthine 5'-monophosphate in the cytosol. 6-thioxanthine 5'-monophosphate:L-glutamine amido-ligase (EC 6.3.5.2), no gene assigned.
- H2O + SN-38G => Glucuronate + SN-38 in the cytosol. SN38 glucuronide glucuronosohydrolase (EC 3.2.1.31), no gene assigned.